Galactose metabolism in Escherichia coli 042
Subsystem of AGORA2 Escherichia coli 042, a genome-scale metabolic model of Escherichia coli 042, version 2.01. It holds 15 reactions and 20 genes.

1. galactose-6-phosphate isomerase (GAL6PI), EC 5.3.1.26
   6-Phospho-D-galactose <=> D-Tagatose 6-phosphate  (cytosol)
   Genes: EC042_RS00365 or WP_000151765.1

2. Galactitol-1-phosphate dehydrogenase (GLTPD), EC 1.1.1.251
   Galactitol 1-phosphate + Nicotinamide adenine dinucleotide <=> proton + Nicotinamide adenine dinucleotide - reduced + D-Tagatose 6-phosphate  (cytosol)
   Genes: (WP_000844236.1 or EC042_RS12440) or (WP_000844236.1 or EC042_RS12440)

3. galactonate dehydratase (GALCTND), EC 4.2.1.6
   D-Galactonate => 2-Dehydro-3-deoxy-D-galactonate + Water  (cytosol)
   Genes: EC042_RS21515 or EC042_RS21515

4. 2-dehydro-3-deoxygalactonokinase (DDGALK), EC 2.7.1.58
   2-Dehydro-3-deoxy-D-galactonate + ATP => 2-Dehydro-3-deoxy-D-galactonate 6-phosphate + ADP + proton  (cytosol)
   Genes: EC042_RS21525

5. 2-dehydro-3-deoxy-6-phosphogalactonate aldolase (DDPGALA), EC 4.1.2.21
   2-Dehydro-3-deoxy-D-galactonate 6-phosphate <=> Glyceraldehyde 3-phosphate + Pyruvate  (cytosol)
   Genes: EC042_RS21520 or EC042_RS17870

6. Tagatose-bisphosphate aldolase (TGBPA), EC 4.1.2.40
   D-Tagatose 1,6-biphosphate <=> Dihydroxyacetone phosphate + Glyceraldehyde 3-phosphate  (cytosol)
   Genes: EC042_RS18260

7. galactitol-1-phosphate:NAD+ oxidoreductase (GTLPOR)
   Galactitol 1-phosphate + Nicotinamide adenine dinucleotide <=> L-Tagatose 6-phosphate + Nicotinamide adenine dinucleotide - reduced  (cytosol)
   Genes: EC042_RS12440 or WP_000844236.1

8. 3-Ketolactose galactohydrolase (KLGH)
   3-Ketolactose + Water <=> 3-Keto-beta-D-galactose + beta D-glucose  (cytosol)
   Genes: EC042_RS02010

9. b-galactosidase (LACZ), EC 3.2.1.23
   Water + Lactose => D-Galactose + D-glucose  (cytosol)
   Genes: EC042_RS02010 or EC042_RS02010

10. Galactokinase (GALK), EC 2.7.1.6
   ATP + D-Galactose => ADP + D-galactopyranose 1-phosphate + proton  (cytosol)
   Genes: WP_000053412.1 or EC042_RS04085

11. Galactose-1-Phosphate Uridylyltransferase (GALT), EC 2.7.7.10, 2.7.7.64
   D-galactopyranose 1-phosphate + proton + UTP <=> Diphosphate + UDP-D-galactose(2-)  (cytosol)
   Genes: EC042_RS04090 or WP_000191508.1

12. UDPglucose 4-Epimerase (UDPG4E), EC 5.1.3.2
   UDPglucose <=> UDP-D-galactose(2-)  (cytosol)
   Genes: EC042_RS04095 or WP_001265443.1

13. UDPglucose-Hexose-1-Phosphate Uridylyltransferase (UGLT), EC 2.7.7.12
   D-galactopyranose 1-phosphate + UDPglucose <=> D-Glucose 1-phosphate + UDP-D-galactose(2-)  (cytosol)

14. UTP-Glucose-1-Phosphate Uridylyltransferase (GALU), EC 2.7.7.9
   D-Glucose 1-phosphate + proton + UTP <=> Diphosphate + UDPglucose  (cytosol)
   Genes: EC042_RS12210 or WP_000719003.1 or EC042_RS06795

15. 1,4-Lactone hydroxyacylhydrolase (LHAH)
   1,4-Lactone + Water <=> 4-Hydroxyacid + proton  (cytosol)
   Genes: WP_000635534.1